universe_gramneg (cdanielmachado/carveme): Pyrimidine metabolism
Organism: an organism or community that the file does not name
24 reactions.
The model file names no subsystems; reactions are grouped by the subsystem or pathway that their identifiers have in BiGG, VMH, KEGG or MetaCyc, so a group may be only a fragment of its pathway.

reaction | equation | compartment | EC | gene rule | PMID
DATUP: DATP:uridine 5'-phosphotransferase | DATP + Uridine -> DADP + H+ + UMP | cytosol | 2.7.1.48 | - | -
DCMPDA: DCMP deaminase | DCMP + H2O + H+ -> DUMP + Ammonium | cytosol | 3.5.4.12 | - | -
TMDS3: Thymidylate synthase (FAD dependent) | DUMP + H+ + 5,10-Methylenetetrahydrofolate + Nicotinamide adenine dinucleotide phosphate - reduced -> DTMP + Nicotinamide adenine dinucleotide phosphate + 5,6,7,8-Tetrahydrofolate | cytosol | 2.1.1.148 | - | -
DCTPD2: DCTP deaminase | CTP + H2O + H+ -> Ammonium + UTP | cytosol | 3.5.4.13 | - | -
NTP7: Nucleoside-triphosphatase (UTP) | H2O + UTP -> H+ + Phosphate + UDP | cytosol | 3.1.3.2, 3.6.1.15, 3.6.1.39, 3.6.1.5 | - | -
RNTR4_2 | Reduced FMN + UTP -> DUTP + FMN C17H19N4O9P + H2O | cytosol | - | - | -
DUTCP: DUTP:cytidine 5'-phosphotransferase | Cytidine + DUTP <-> CMP + DUDP + H+ | cytosol | 2.7.1.48 | - | -
DUTUP: DUTP:uridine 5'-phosphotransferase | DUTP + Uridine -> DUDP + H+ + UMP | cytosol | 2.7.1.48 | - | -
UTCY: UTP:cytidine 5'-phosphotransferase | Cytidine + UTP -> CMP + H+ + UDP | cytosol | 2.7.1.48 | - | -
UTUP: UTP:uridine 5'-phosphotransferase | Uridine + UTP -> H+ + UDP + UMP | cytosol | 2.7.1.48 | - | -
DGTUP: DGTP:uridine 5'-phosphotransferase | DGTP + Uridine -> DGDP + H+ + UMP | cytosol | 2.7.1.48 | - | -
DHPD: Dihydropyrimidinase | 5,6-dihydrouracil + H2O -> N-Carbamoyl-beta-alanine + H+ | cytosol | 3.5.2.2 | - | -
BUPN: Beta-ureidopropionase | N-Carbamoyl-beta-alanine + H2O + 2 H+ -> Beta-Alanine + CO2 + Ammonium | cytosol | 3.5.1.6 | - | -
DTTUP: DTTP:uridine 5'-phosphotransferase | DTTP + Uridine -> DTDP + H+ + UMP | cytosol | 2.7.1.48 | - | -
PYNP1: Pyrimidine-nucleoside phosphorylase (cytosine) | Cytosine + Alpha-D-Ribose 1-phosphate <-> Cytidine + Phosphate | cytosol | 2.4.2.2 | - | -
DATCY: DATP:cytidine 5'-phosphotransferase | Cytidine + DATP -> CMP + DADP + H+ | cytosol | 2.7.1.48 | - | -
DCTCP: DCTP:cytidine 5'-phosphotransferase | Cytidine + DCTP -> CMP + DCDP + H+ | cytosol | 2.7.1.48 | - | -
DGTCY: DGTP:cytidine 5'-phosphotransferase | Cytidine + DGTP -> CMP + DGDP + H+ | cytosol | 2.7.1.48 | - | -
DTTGY: DTTP:cytidine 5'-phosphotransferase | Cytidine + DTTP -> CMP + DTDP + H+ | cytosol | 2.7.1.48 | - | -
ITCY: ITP:cytidine 5'-phosphotransferase | Cytidine + ITP -> CMP + H+ + IDP | cytosol | 2.7.1.48 | - | -
PYK5: Pyruvate kinase(5) | H+ + IDP + Phosphoenolpyruvate -> ITP + Pyruvate | cytosol | 2.7.1.40 | - | -
URIK3: Uridine kinase (ITP:Uridine) | ITP + Uridine -> H+ + IDP + UMP | cytosol | 2.7.1.48 | - | -
RNTR3_2 | CTP + Reduced FMN -> DCTP + FMN C17H19N4O9P + H2O | cytosol | - | - | -
DCTUP: DCTP:uridine 5'-phosphotransferase | DCTP + Uridine -> DCDP + H+ + UMP | cytosol | 2.7.1.48 | - | -